PWY-8425 in an organism or community that the file does not name
Subsystem of L_lactis_NZ9000 (DriesClose/Validation-PaRMMoSaHN), a genome-scale metabolic model of an organism or community that the file does not name. It holds 11 reactions and 2 genes.

1. Acetyl-CoA:acetyl-CoA C-acetyltransferase (rxn00178_c0), EC 2.3.1.16, 2.3.1.9
   2 Acetyl-CoA ⇌ CoA + Acetoacetyl-CoA  (cytosol)
   Genes: KDHFCO_04870
   KEGG R00238; MetaNetX MNXR95194

2. (R)-3-Hydroxybutanoyl-CoA:NADP+ oxidoreductase (rxn01453_c0), EC 1.1.1.36
   H+ + NADPH + Acetoacetyl-CoA → NADP + (R)-3-Hydroxybutanoyl-CoA  (cytosol)
   Genes: KDHFCO_09250
   KEGG R01977; MetaNetX MNXR107256

3. (S)-3-Hydroxybutanoyl-CoA:NADP+ oxidoreductase (rxn03861_c0), EC 1.1.1.36
   2 H+ + NADPH + Acetoacetyl-CoA → NADP + 3-Hydroxybutanoyl-CoA  (cytosol)
   Genes: KDHFCO_09250
   KEGG R05576; MetaNetX MNXR109694

4. 3_Hydroxybutyryl_CoA_reductase (rxn11381_c0), EC 1.1.1.36
   NAD + M_3_Hydroxybutyryl_CoA ⇌ 2 H+ + NADH + Acetoacetyl-CoA  (cytosol)
   Genes: KDHFCO_09250

5. butanoyl-CoA:acetyl-CoA C-butanoyltransferase (rxn00874_c0), EC 2.3.1.9, 2.3.1.16
   Acetyl-CoA + Butyryl-CoA ⇌ CoA + 3-Oxohexanoyl-CoA  (cytosol)
   Genes: KDHFCO_04870
   KEGG R01177; MetaNetX MNXR95196

6. (3R)-3-Hydroxyacyl-CoA:NADP+ oxidoreductase (rxn12770_c0), EC 1.1.1.36
   H+ + NADPH + 3-Oxohexanoyl-CoA ⇌ NADP + (R)-Hydroxyhexanoyl-CoA  (cytosol)
   Genes: KDHFCO_09250

7. (3R)-3-Hydroxyacyl-CoA:NADP+ oxidoreductase (rxn06038_c0), EC 1.1.1.36
   NADP + (R)-3-Hydroxyacyl-CoA ⇌ H+ + NADPH + 3-Oxoacyl-CoA  (cytosol)
   Genes: KDHFCO_09250
   KEGG R01779; MetaNetX MNXR107165

8. (3R)-3-Hydroxyacyl-CoA:NADP+ oxidoreductase (rxn12767_c0), EC 1.1.1.36
   H+ + NADPH + 3-Oxodecanoyl-CoA ⇌ NADP + (R)-Hydroxydecanoyl-CoA  (cytosol)
   Genes: KDHFCO_09250

9. (R)-Hydroxyacyl-CoA:NADP oxidoreductase (rxn12768_c0), EC 1.1.1.36
   H+ + NADPH + 3-Oxododecanoyl-CoA ⇌ NADP + (R)-3-Hydroxydodecanoyl-CoA  (cytosol)
   Genes: KDHFCO_09250

10. (3R)-3-Hydroxyacyl-CoA:NADP+ oxidoreductase (rxn12769_c0), EC 1.1.1.36
   H+ + NADPH + 3-Oxotetradecanoyl-CoA ⇌ NADP + (R)-3-hydroxytetradecanoyl-coa  (cytosol)
   Genes: KDHFCO_09250

11. (3R)-3-Hydroxyacyl-CoA:NADP+ oxidoreductase (rxn12771_c0), EC 1.1.1.36
   H+ + NADPH + 3-Oxooctanoyl-CoA ⇌ NADP + (R)-Hydroxyoctanoyl-CoA  (cytosol)
   Genes: KDHFCO_09250

Genes: KDHFCO_04870, KDHFCO_09250